Glutamate metabolism in Staphylococcus aureus subsp aureus USA300
Subsystem of AGORA2 Staphylococcus aureus subsp aureus USA300, a genome-scale metabolic model of Staphylococcus aureus subsp aureus USA300, version 2.01. It holds 9 reactions and 10 genes.

1. 1-pyrroline-5-carboxylate dehydrogenase (P5CD), EC 1.5.1.12
   1-Pyrroline-5-carboxylate + 2 Water + Nicotinamide adenine dinucleotide → L-glutamate + proton + Nicotinamide adenine dinucleotide - reduced  (cytosol)
   Genes: NRS_RS14210

2. Glutamine Synthetase (GLNS), EC 6.3.1.2
   ATP + L-glutamate + Ammonium → ADP + L-glutamine + proton + hydrogenphosphate  (cytosol)
   Genes: 367830.3.962_18.peg

3. L-Glutamate:NADP+ oxidoreductase (transaminating) (GLUOX), EC 1.4.1.13
   2 L-glutamate + Nicotinamide adenine dinucleotide phosphate ⇌ 2-Oxoglutarate + L-glutamine + proton + Nicotinamide adenine dinucleotide phosphate - reduced  (cytosol)
   Genes: NRS_RS02515 and NRS_RS02510

4. D-alanine transaminase (ALATA_D), EC 2.6.1.21
   2-Oxoglutarate + D-alanine ⇌ D-Glutamate + Pyruvate  (cytosol)
   Genes: NRS_RS09520

5. glutamate racemase (GLUR), EC 5.1.1.3
   D-Glutamate ⇌ L-glutamate  (cytosol)
   Genes: 367830.3.2293.peg

6. glutamate dehydrogenase (NAD) (GLUDxi), EC 1.4.1.4
   L-glutamate + Water + Nicotinamide adenine dinucleotide → 2-Oxoglutarate + proton + Nicotinamide adenine dinucleotide - reduced + Ammonium  (cytosol)
   Genes: 367830.3.939_6.peg

7. glutamate dehydrogenase (NADP) (GLUDy), EC 1.4.1.4
   L-glutamate + Water + Nicotinamide adenine dinucleotide phosphate ⇌ 2-Oxoglutarate + proton + Nicotinamide adenine dinucleotide phosphate - reduced + Ammonium  (cytosol)
   Genes: 367830.3.939_2.peg

8. glutamate synthase (NADH2) (GLUSx), EC 1.4.1.13
   2-Oxoglutarate + L-glutamine + proton + Nicotinamide adenine dinucleotide - reduced → 2 L-glutamate + Nicotinamide adenine dinucleotide  (cytosol)
   Genes: 367830.3.91_1.peg or 367830.3.92_2.peg

9. 1-pyrroline-5-carboxylate dehydrogenase (PUTA3), EC 1.5.1.12
   L-Glutamate 5-semialdehyde + Water + Nicotinamide adenine dinucleotide → L-glutamate + 2 proton + Nicotinamide adenine dinucleotide - reduced  (cytosol)
   Genes: NRS_RS14210

Genes: NRS_RS09520, 367830.3.962_18.peg, 367830.3.939_6.peg, 367830.3.939_2.peg, NRS_RS02515, NRS_RS02510, 367830.3.2293.peg, 367830.3.91_1.peg, 367830.3.92_2.peg, NRS_RS14210